GCA_000742135.1 (dienerlab/2026_strain_course): L-phenylalanine degradation II (anaerobic)
Organism: an organism or community that the file does not name
13 reactions and 19 genes.

- H2O + NAD + alpha-Tolualdehyde <-> H+ + NADH + PACT in the cytosol. Phenylacetaldehyde:NAD+ oxidoreductase (EC 1.2.1.39), encoded by KN046818_1_1027 or KN046818_1_1071 or KN046818_1_1491 or KN046818_1_1497 or KN046818_1_1904 or KN046818_1_1952 or KN046818_1_2089 or KN046818_1_2340 or KN046818_1_2345 or KN046818_1_3190 or KN046818_1_3591 or KN046818_1_374 or KN046818_1_389 or KN046818_1_706 or KN046818_1_84. KEGG R02536; MetaNetX MNXR95743.
- 2-Oxoglutarate + L-Aspartate <-> L-Glutamate + Oxaloacetate in the cytosol. L-Aspartate:2-oxoglutarate aminotransferase (EC 2.6.1.1, 2.6.1.57, 2.6.1.27), encoded by KN046818_1_1434 or KN046818_1_1878 or KN046818_1_301 or KN046818_1_4754. KEGG R00355; MetaNetX MNXR96079.
- 2-Oxoglutarate + L-Tryptophan <-> L-Glutamate + Indolepyruvate in the cytosol. L-Tryptophan:2-oxoglutarate aminotransferase (EC 2.6.1.1, 2.6.1.57, 2.6.1.27), encoded by KN046818_1_1434 or KN046818_1_1878 or KN046818_1_301 or KN046818_1_4754. KEGG R00684; MetaNetX MNXR104947.
- 2-Oxoglutarate + L-Phenylalanine <-> L-Glutamate + Phenylpyruvate in the cytosol. L-Phenylalanine:2-oxoglutarate aminotransferase (EC 2.6.1.1, 2.6.1.57, 2.6.1.27), encoded by KN046818_1_1434 or KN046818_1_1878 or KN046818_1_301 or KN046818_1_4754. MetaNetX MNXR102631.
- 2-Oxoglutarate + L-Tyrosine <-> L-Glutamate + p-hydroxyphenylpyruvate in the cytosol. L-Tyrosine:2-oxoglutarate aminotransferase (EC 2.6.1.1, 2.6.1.57, 2.6.1.27), encoded by KN046818_1_1434 or KN046818_1_1878 or KN046818_1_301 or KN046818_1_4754. KEGG R00734; MetaNetX MNXR105000.
- 2-Oxoglutarate + L-Cysteine <-> L-Glutamate + Mercaptopyruvate in the cytosol. L-Cysteine:2-oxoglutarate aminotransferase (EC 2.6.1.1, 2.6.1.57, 2.6.1.27), encoded by KN046818_1_1434 or KN046818_1_1878 or KN046818_1_301 or KN046818_1_4754. KEGG R00895, R00896; MetaNetX MNXR96990.
- 2-Oxoglutarate + L-Cysteate <-> L-Glutamate + 3-Sulfopyruvate in the cytosol. L-Cysteate:2-oxoglutarate aminotransferase (EC 2.6.1.1, 2.6.1.57, 2.6.1.27), encoded by KN046818_1_1434 or KN046818_1_1878 or KN046818_1_301 or KN046818_1_4754. KEGG R02433; MetaNetX MNXR95161.
- 2-Oxoglutarate + 3-Sulfinoalanine <-> L-Glutamate + 3-Sulfinopyruvate in the cytosol. 3-Sulfino-L-alanine:2-oxoglutarate aminotransferase (EC 2.6.1.1, 2.6.1.57, 2.6.1.27), encoded by KN046818_1_1434 or KN046818_1_1878 or KN046818_1_301 or KN046818_1_4754. KEGG R02619; MetaNetX MNXR107620.
- 2-Oxoglutarate + 5-Hydroxy-L-tryptophan <-> L-Glutamate + 5-Hydroxyindolepyruvate in the cytosol. 5-Hydroxy-L-tryptophan:2-oxoglutarate aminotransferase (EC 2.6.1.1, 2.6.1.57, 2.6.1.27), encoded by KN046818_1_1434 or KN046818_1_1878 or KN046818_1_301 or KN046818_1_4754. MetaNetX MNXR107675.
- L-Glutamate + 4-methylthio 2-oxobutyrate <-> 2-Oxoglutarate + L-Methionine in the cytosol. 2-keto-4-methylthiobutyrate transamination (EC 2.6.1.1, 2.6.1.57, 2.6.1.27), encoded by KN046818_1_1434 or KN046818_1_1878 or KN046818_1_301 or KN046818_1_4754. KEGG R07396; MetaNetX MNXR95923.
- 2-Oxoglutarate + (2S,4R)-2-amino-4-hydroxypentanedioate <-> L-Glutamate + (2R)-2-hydroxy-4-oxopentanedioate in the cytosol. L-erythro-4-Hydroxyglutamate:2-oxoglutarate aminotransferase (EC 2.6.1.1, 2.6.1.57, 2.6.1.27), encoded by KN046818_1_1434 or KN046818_1_1878 or KN046818_1_301 or KN046818_1_4754.
- H+ + Indolepyruvate -> CO2 + Indoleacetaldehyde in the cytosol. 3-(indol-3-yl)pyruvate carboxy-lyase [(2-indol-3-yl)acetaldehyde-forming] (EC 4.1.1.74), no gene assigned. KEGG R01974; MetaNetX MNXR100837.
- Oxaloacetate + Pretyrosine <-> L-Aspartate + Prephenate in the cytosol. L-arogenate:2-oxoglutarate aminotransferase (EC 2.6.1.1, 2.6.1.57, 2.6.1.27), encoded by KN046818_1_1434 or KN046818_1_1878 or KN046818_1_301 or KN046818_1_4754. KEGG R01731; MetaNetX MNXR107146.

Genes: KN046818_1_1434, KN046818_1_1878, KN046818_1_301, KN046818_1_4754, KN046818_1_1027, KN046818_1_1071, KN046818_1_1491, KN046818_1_1497, KN046818_1_1904, KN046818_1_1952, KN046818_1_2089, KN046818_1_2340, KN046818_1_2345, KN046818_1_3190, KN046818_1_3591, KN046818_1_374, KN046818_1_389, KN046818_1_706, KN046818_1_84